Cardiolipin Biosynthesis CL(14:0/i-14:0/a-21:0/25:0) (SMP0203149, PW204842)

Organism: Homo sapiens
Category: Metabolic

Description
Cardiolipin (CL) is an important component of the inner mitochondrial membrane where it constitutes about 20% of the total lipid composition. It is essential for the optimal function of numerous enzymes that are involved in mitochondrial energy metabolism (Wikipedia). Cardiolipin biosynthesis occurs mainly in the mitochondria, but there also exists an alternative synthesis route for CDP-diacylglycerol that takes place in the endoplasmic reticulum. This second route may supplement this pathway. All membrane-localized enzymes are coloured dark green in the image. First, dihydroxyacetone phosphate (or glycerone phosphate) from glycolysis is used by the cytosolic enzyme glycerol-3-phosphate dehydrogenase [NAD(+)] to synthesize sn-glycerol 3-phosphate. Second, the mitochondrial outer membrane enzyme glycerol-3-phosphate acyltransferase esterifies an acyl-group to the sn-1 position of sn-glycerol 3-phosphate to form 1-acyl-sn-glycerol 3-phosphate (lysophosphatidic acid or LPA). Third, the enzyme 1-acyl-sn-glycerol-3-phosphate acyltransferase converts LPA into phosphatidic acid (PA or 1,2-diacyl-sn-glycerol 3-phosphate) by esterifying an acyl-group to the sn-2 position of the glycerol backbone. PA is then transferred to the inner mitochondrial membrane to continue cardiolipin synthesis. Fourth, magnesium-dependent phosphatidate cytidylyltransferase catalyzes the conversion of PA into CDP-diacylglycerol. Fifth, CDP-diacylglycerol--glycerol-3-phosphate 3-phosphatidyltransferase synthesizes phosphatidylglycerophosphate (PGP). Sixth, phosphatidylglycerophosphatase and protein-tyrosine phosphatase dephosphorylates PGP to form phosphatidylglycerol (PG). Last, cardiolipin synthase catalyzes the synthesis of cardiolipin by transferring a phosphatidyl group from a second CDP-diacylglycerol to PG. It requires a divalent metal cation cofactor.

References
PMID 16678169, PMID 21173190, PMID 22409430, PMID 18238778, PMID 16460752, PMID 24549054, PMID 7772607, PMID 14702039, PMID 17974005